nim2_transposed_filled_constrained (YahyaFarooqi/AntiGEM): genome-scale metabolic model of Bacillus subtilis subsp. subtilis str. 168
File nim2_transposed_filled_constrained.xml in the GitHub repository YahyaFarooqi/AntiGEM.

The model has 349 reactions, 356 metabolites and 356 genes. Metabolites by compartment: cytosol 335, extracellular space 21.
The model file names no subsystems; reactions are grouped by the subsystem or pathway that their identifiers have in BiGG, VMH, KEGG or MetaCyc, so a group may be only a fragment of its pathway.

Subsystems (reactions, genes):
- Nucleotide Salvage Pathway: 31, 26
- Lipids: 27, 21
- Cofactor and Prosthetic Group Biosynthesis: 24, 24
- Cell Envelope Biosynthesis: 17, 18
- Exchange and demand reactions: 16, 0
- Purine and Pyrimidine Biosynthesis: 16, 15
- Membrane Lipid Metabolism: 15, 9
- Valine, leucine, and isoleucine metabolism: 15, 14
- Tyrosine, Tryptophan, and Phenylalanine Metabolism: 12, 13
- Glycolysis / Gluconeogenesis: 11, 15
- Transport: 10, 17
- Arginine and proline metabolism: 10, 15
- Transport, extracellular: 10, 8
- Amino acids and related molecules: 9, 10
- Threonine and Lysine Metabolism: 9, 11
- Cell wall: 9, 13
- Folate Metabolism: 8, 10
- Citric Acid Cycle: 8, 14
- Methionine Metabolism: 7, 6
- Fatty acid synthesis: 7, 9
- Histidine metabolism: 6, 6
- Fatty Acid Degradation: 5, 9
- Alternate Carbon Metabolism: 5, 4
- Pentose phosphate pathway: 5, 4
- Alanine and Aspartate Metabolism: 4, 6
- Glycine and Serine Metabolism: 4, 4
- Nucleotides and nucleic acids: 4, 6
- Membrane bioenergetics: 3, 10
- Valine, leucine and isoleucine degradation: 3, 4
- Coenzymes and prosthetic groups: 2, 2
- Biomass and maintenance functions: 2, 0
- Oxidative Phosphorylation: 2, 12
- Nucleotide Metabolism: 2, 2
- Purine metabolism: 2, 2
- Terpenoid backbone biosynthesis: 2, 0
- Teichoic acid biosynthesis: 2, 3
- Glutamate metabolism: 2, 3
- Glyoxylate and dicarboxylate metabolism: 2, 4
- Anaplerotic Reactions: 2, 2
- Ubiquinone and other terpenoid-quinone biosynthesis: 1, 1
- Methane metabolism: 1, 4
- Fructose and mannose metabolism: 1, 2
- Pyruvate metabolism: 1, 1
- Carbohydrate Metabolism: 1, 1
- Sulfur metabolism: 1, 1
- Alternate Carbon, Butanediol Metabolism: 1, 7
- Purine metabolism (De novo): 1, 2
- Glycerolipid metabolism: 1, 2
- ROS Detoxification: 1, 3
- Cholesterol metabolism: 1, 0
- Folate biosynthesis: 1, 1
- Butanoate metabolism: 1, 0
- Glycerophospholipid metabolism: 1, 1
- Pyrimidine metabolism: 1, 1
- Nucleotides: 1, 1
- Carbohydrates and related molecules: 1, 3
- Phosphate and sulfur: 1, 2
- Aminosugars metabolism: 1, 2

Biomass reaction B subtilis biomass  demand: 0.000367 10-Formyltetrahydrofolate + 0.266902 L-Alanine + 0.00467 AMP + 0.193021 L-Arginine + 0.147987 L-Asparagine + 0.148014 L-Aspartate + 105.053 ATP + 0.003205 Calcium + 5e-06 Cardiolipin B subtilis + 0.000251 CDP + 0.001042 CMP + 0.038902 CTP + 0.05699 L-Cysteine + 0.00011 Diglucosyl 1 2 diacylglycerol + 0.022982 DATP + 0.01738 DCTP + 0.017398 DGTP + 0.022899 DTTP + 0.00345 Iron (Fe3+) + 0.00018 GDP + 0.260335 L-Glutamine + 0.260378 L-Glutamate + 0.408288 Glycine + 0.000503 GMP + 0.003624 Glycerol teichoic acid n45 unlinked unsubstituted + 0.002347 Glycerol teichoic acid n45 unlinked D ala substituted + 0.001819 Glycerol teichoic acid n45 unlinked glucose substituted + 0.062667 GTP + 105 H2O + 0.081739 L-Histidine + 0.269905 L-Isoleucine + 0.706312 Potassium + 0.346445 L-Leucine + 7e-06 Lipoteichoic acid n24 linked glucose substituted + 6e-06 Lipoteichoic acid n24 linked N acetyl D glucosamine + 1.8e-05 Lipoteichoic acid n24 linked D alanine substituted + 1.5e-05 Lipoteichoic acid n24 linked unsubstituted + 0.323093 L-Lysine + 2.2e-05 Lysylphophatidylglycerol + 8.6e-05 Monoglucosyl 1 2 diacylglycerol + 0.113326 L-Methionine + 0.101714 Magnesium + 0.000266 Menaquinol 7 + 0.016164 Nicotinamide adenine dinucleotide + 0.000934 Nicotinamide adenine dinucleotide phosphate + 0.000216 Nicotinamide adenine dinucleotide phosphate - reduced + 0.101817 Peptidoglycan subunit of Bacillus subtilis + 0.000176 Phosphatidylglycerol B subtils + 0.175939 L-Phenylalanine + 0.000918 Diphosphate + 0.160642 L-Proline + 0.00056 Phosphatidylethanolamine B subtilis + 0.216213 L-Serine + 6.6e-05 Triglucosyl 1 2 diacylglycerol + 0.003112 Minor teichoic acid acetylgalactosamine glucose phosphate n30 + 0.186317 L-Threonine + 0.054336 L-Tryptophan + 0.110824 L-Tyrosine + 0.041501 UTP + 0.306734 L-Valine => 104.997 ADP + 105 H+ + 104.986 Phosphate